Cardiolipin Biosynthesis CL(13:0/14:0/14:0/a-17:0) (SMP0225505)

Organism: Homo sapiens
Category: Metabolite Pathway / Metabolic

Reactions among these elements
1. Dihydroxyacetone phosphate + NADH => Glycerol 3-phosphate + NAD; catalysed by Glycerol-3-phosphate dehydrogenase [NAD(+)], cytoplasmic (GPD1)

Proteins
Glycerol-3-phosphate dehydrogenase [NAD(+)], cytoplasmic (GPD1, P21695); 1-Acyl-sn-glycerol-3-phosphate acyltransferase epsilon (AGPAT5, Q9NUQ2); Phosphatidate cytidylyltransferase 2 (CDS2, O95674); CDP-diacylglycerol--glycerol-3-phosphate 3-phosphatidyltransferase, mitochondrial (PGS1, Q32NB8); Phosphatidylglycerophosphatase and protein-tyrosine phosphatase 1 (PTPMT1, Q8WUK0); Cardiolipin synthase (CRLS1, Q9UJA2); Glycerol-3-phosphate acyltransferase

Genes in the diagram
GPAM

Metabolites
Coenzyme A; Cytidine monophosphate; Cytidine triphosphate; Dihydroxyacetone phosphate; Glycerol 3-phosphate; Hydrogen Ion; NAD; NADH; PG(16:0/16:0); Phosphate; Pyrophosphate; Tetradecanoyl-CoA ; Tridecanoyl-CoA; Water

Description
Cardiolipin (CL) is an important component of the inner mitochondrial membrane where it constitutes about 20% of the total lipid composition. It is essential for the optimal function of numerous enzymes that are involved in mitochondrial energy metabolism (Wikipedia). Cardiolipin biosynthesis occurs mainly in the mitochondria, but there also exists an alternative synthesis route for CDP-diacylglycerol that takes place in the endoplasmic reticulum. This second route may supplement this pathway. All membrane-localized enzymes are coloured dark green in the image. First, dihydroxyacetone phosphate (or glycerone phosphate) from glycolysis is used by the cytosolic enzyme glycerol-3-phosphate dehydrogenase [NAD(+)] to synthesize sn-glycerol 3-phosphate. Second, the mitochondrial outer membrane enzyme glycerol-3-phosphate acyltransferase esterifies an acyl-group to the sn-1 position of sn-glycerol 3-phosphate to form 1-acyl-sn-glycerol 3-phosphate (lysophosphatidic acid or LPA). Third, the enzyme 1-acyl-sn-glycerol-3-phosphate acyltransferase converts LPA into phosphatidic acid (PA or 1,2-diacyl-sn-glycerol 3-phosphate) by esterifying an acyl-group to the sn-2 position of the glycerol backbone. PA is then transferred to the inner mitochondrial membrane to continue cardiolipin synthesis. Fourth, magnesium-dependent phosphatidate cytidylyltransferase catalyzes the conversion of PA into CDP-diacylglycerol. Fifth, CDP-diacylglycerol--glycerol-3-phosphate 3-phosphatidyltransferase synthesizes phosphatidylglycerophosphate (PGP). Sixth, phosphatidylglycerophosphatase and protein-tyrosine phosphatase dephosphorylates PGP to form phosphatidylglycerol (PG). Last, cardiolipin synthase catalyzes the synthesis of cardiolipin by transferring a phosphatidyl group from a second CDP-diacylglycerol to PG. It requires a divalent metal cation cofactor.

References
PMID 16678169, PMID 21173190, PMID 22409430, PMID 18238778, PMID 16460752, PMID 24549054, PMID 7772607, PMID 14702039, PMID 17974005